Carbon fixation in photosynthetic organisms in Thiomicrospira cyclica ALM1
Subsystem of KBase model GCF_000214825.1, a genome-scale metabolic model of Thiomicrospira cyclica ALM1. It holds 4 reactions and 5 genes.
The model file names no subsystems; reactions are grouped by the subsystem or pathway that their identifiers have in BiGG, VMH, KEGG or MetaCyc, so a group may be only a fragment of its pathway.

reaction | equation | compartment | EC | gene rule | PMID
ATP:D-ribulose-5-phosphate 1-phosphotransferase | ATP + D-Ribulose5-phosphate ⇌ ADP + H+ + D-Ribulose 1,5-bisphosphate | cytosol | 2.7.1.19 | THICY_RS08355 | -
3-phospho-D-glycerate carboxy-lyase (dimerizing; D-ribulose-1,5-bisphosphate-forming) | H2O + CO2 + D-Ribulose 1,5-bisphosphate ⇌ 2 H+ + 2 3-Phosphoglycerate | cytosol | 4.1.1.39 | THICY_RS07940 or THICY_RS07935 | -
Sedoheptulose 1,7-bisphosphate D-glyceraldehyde-3-phosphate-lyase | Sedoheptulose 1,7-bisphosphate ⇌ Glycerone-phosphate + D-Erythrose4-phosphate | cytosol | 4.1.2.-, 4.1.2.13 | THICY_RS00470 | -
D-Fructose 6-phosphate:D-glyceraldehyde-3-phosphate glycolaldehyde transferase | D-fructose-6-phosphate + Glyceraldehyde3-phosphate ⇌ D-Xylulose5-phosphate + D-Erythrose4-phosphate | cytosol | 2.2.1.1 | THICY_RS00450 | -